Bifidobacterium_adolescentis_ATCC_15703_BiGG (Anna-cell/mimeco): Murein Recycling
Organism: Bifidobacterium adolescentis ATCC 15703
11 reactions and 1 gene.
The model file names no subsystems; reactions are grouped by the subsystem or pathway that their identifiers have in BiGG, VMH, KEGG or MetaCyc, so a group may be only a fragment of its pathway.

- H2O + Three disacharide linked murein units (tetrapeptide crosslinked tetrapeptide (A2pm->D-ala) & tetrapeptide corsslinked tetrapeptide (A2pm->D-ala)) (middle of chain) => Three disacharide linked murein units (tetrapeptide crosslinked tetrapeptide (A2pm->D-ala), one uncrosslinked tetrapaptide) (middle of chain) in the periplasm. Murein D,D-endopeptidase (murein4px4px4p) (periplasm), encoded by WP_011742874.1.
- Three disacharide linked murein units (tetrapeptide crosslinked tetrapeptide (A2pm->D-ala), one uncrosslinked tetrapaptide) (middle of chain) => N-Acetyl-D-glucosamine(anhydrous)N-Acetylmuramyl-tetrapeptide + Two disacharide linked murein units, tetrapeptide corsslinked tetrapeptide (A2pm->D-ala) (middle of chain) in the periplasm. Murein lytic transglycosylase (murein4px4p4p) (periplasm), no gene assigned.
- N-Acetyl-D-glucosamine(anhydrous)N-Acetylmuramyl-tetrapeptide + H2O => L-alanine-D-glutamate-meso-2,6-diaminoheptanedioate-D-alanine + N-Acetyl-D-glucosamine(anhydrous)N-Acetylmuramic acid in the periplasm. N-Acetyl-D-glucosamine(anhydrous)N-Acetylmuramyl-tetrapeptide amidase (periplasm), no gene assigned.
- N-Acetyl-D-glucosamine(anhydrous)N-Acetylmuramyl-tetrapeptide + H2O => D-Alanine + N-Acetyl-D-glucosamine(anhydrous)N-Acetylmuramyl-tripeptide in the periplasm. N-Acetyl-D-glucosamine(anhydrous)N-Acetylmuramyl-tetrapeptide L,D-carboxypeptidase (periplasmic), no gene assigned.
- N-Acetyl-D-glucosamine(anhydrous)N-Acetylmuramyl-tripeptide + H2O => L-alanine-D-glutamate-meso-2,6-diaminoheptanedioate + N-Acetyl-D-glucosamine(anhydrous)N-Acetylmuramic acid in the periplasm. N-Acetyl-D-glucosamine(anhydrous)N-Acetylmuramyl-tripeptide amidase (periplasm), no gene assigned.
- ATP [cytosol] + H2O [cytosol] + L-alanine-D-glutamate-meso-2,6-diaminoheptanedioate [periplasm] => L-alanine-D-glutamate-meso-2,6-diaminoheptanedioate [cytosol] + ADP [cytosol] + H+ [cytosol] + Phosphate [cytosol]. Tripeptide (LalaDgluMdap) transport via ABC system (periplasm), no gene assigned.
- L-alanine-D-glutamate-meso-2,6-diaminoheptanedioate + ATP + UDP-N-acetylmuramate => ADP + H+ + Phosphate + UDP-N-acetylmuramoyl-L-alanyl-D-gamma-glutamyl-meso-2,6-diaminopimelate in the cytosol. UDP-N-acetylmuramate:L-alanyl-gamma-D-glutamyl-meso-diaminopimelate ligase, no gene assigned.
- H2O + Two disacharide linked murein units, tetrapeptide corsslinked tetrapeptide (A2pm->D-ala) (middle of chain) => Two linked disacharide tetrapeptide murein units (uncrosslinked, middle of chain) in the periplasm. Murein D,D-endopeptidase (murein4px4p) (periplasm), encoded by WP_011742874.1.
- Two linked disacharide tetrapeptide murein units (uncrosslinked, middle of chain) => 2 N-Acetyl-D-glucosamine(anhydrous)N-Acetylmuramyl-tetrapeptide in the periplasm. Murein lytic transglycosylase (murein4p4p) (periplasm), no gene assigned.
- H2O + Two disacharide linked murein units, pentapeptide corsslinked tripeptide (A2pm->A2pm) (middle of chain) => Two linked disacharide pentapeptide and tripeptide murein units (uncrosslinked, middle of chain) in the periplasm. Murein L,D-endopeptidase (murein5px3p) (periplasm), no gene assigned.
- Two linked disacharide tetrapeptide and tripeptide murein units (uncrosslinked, middle of chain) => N-Acetyl-D-glucosamine(anhydrous)N-Acetylmuramyl-tripeptide + N-Acetyl-D-glucosamine(anhydrous)N-Acetylmuramyl-tetrapeptide in the periplasm. Murein lytic transglycosylase (murein4p3p) (periplasm), no gene assigned.